One subsystem of Lactobacillus sunkii DSM 19904 (Tjmoutinho/Lactobacillus), a genome-scale metabolic model of Lentilactobacillus sunkii DSM 19904: 3 reactions and 2 genes.
The model file names no subsystems; reactions are grouped by the subsystem or pathway that their identifiers have in BiGG, VMH, KEGG or MetaCyc, so a group may be only a fragment of its pathway.

1. rxn03366, EC 1.2.1.-
   H2O + NADP + 5-(2'-Formylethyl)-4,6-dihydroxypicolinate <=> NADPH + 2 H+ + 5-(2'-Carboxyethyl)-4,6-dihydroxypicolinate  (cytosol)
   Genes: 1423808_._3_._peg_._1213

2. rxn03365, EC 1.2.1.-
   H2O + NAD + 5-(2'-Formylethyl)-4,6-dihydroxypicolinate <=> NADH + 2 H+ + 5-(2'-Carboxyethyl)-4,6-dihydroxypicolinate  (cytosol)
   Genes: 1423808_._3_._peg_._1213

3. Indole-3-acetamide amidohydrolase, EC 3.5.1.4
   H2O + Indole-3-acetamide => NH3 + Indoleacetate  (cytosol)
   Genes: 1423808_._3_._peg_._916

Subsystem: Tryptophan metabolism